One subsystem of Lactobacillus parabuchneri strain FAM21731 (Tjmoutinho/Lactobacillus), a genome-scale metabolic model of Lentilactobacillus parabuchneri: 6 reactions and 7 genes.
The model file names no subsystems; reactions are grouped by the subsystem or pathway that their identifiers have in BiGG, VMH, KEGG or MetaCyc, so a group may be only a fragment of its pathway.

1. ATP:4-amino-5-hydroxymethyl-2-methylpyrimidine 5-phosphotransferase, EC 2.7.1.49
   ATP + Toxopyrimidine ⇌ ADP + H+ + 4-Amino-5-phosphomethyl-2-methylpyrimidine  (cytosol)
   Genes: 152331_._16_._peg_._1318 or 152331_._16_._peg_._393

2. ATP:4-amino-2-methyl-5-phosphomethylpyrimidine phosphotransferase, EC 2.7.4.7
   ATP + H+ + 4-Amino-5-phosphomethyl-2-methylpyrimidine ⇌ ADP + 4-Amino-2-methyl-5-diphosphomethylpyrimidine  (cytosol)
   Genes: 152331_._16_._peg_._1318 or 152331_._16_._peg_._393

3. 2-methyl-4-amino-5-hydroxymethylpyrimidine-diphosphate:4-methyl-5-(2-phosphoethyl)-thiazole 2-methyl-4-aminopyridine-5-methenyltransferase, EC 2.5.1.3
   4-Methyl-5--2-phosphoethyl-thiazole + 4-Amino-2-methyl-5-diphosphomethylpyrimidine ⇌ PPi + Thiamine phosphate  (cytosol)
   Genes: 152331_._16_._peg_._1180 or 152331_._16_._peg_._392

4. ATP:thiamin-phosphate phosphotransferase, EC 2.7.4.16
   ATP + H+ + Thiamine phosphate ⇌ ADP + TPP  (cytosol)
   Genes: 152331_._16_._peg_._2315

5. ATP:thiamine diphosphotransferase, EC 2.7.6.2
   ATP + Thiamin ⇌ AMP + TPP + H+  (cytosol)
   Genes: 152331_._16_._peg_._2253

6. ATP:4-methyl-5-(2-hydroxyethyl)-thiazole 2-phosphotransferase, EC 2.7.1.50
   ATP + 4-Methyl-5--2-hydroxyethyl-thiazole ⇌ ADP + H+ + 4-Methyl-5--2-phosphoethyl-thiazole  (cytosol)
   Genes: 152331_._16_._peg_._394

Genes: 152331_._16_._peg_._1180, 152331_._16_._peg_._392, 152331_._16_._peg_._1318, 152331_._16_._peg_._393, 152331_._16_._peg_._2253, 152331_._16_._peg_._394, 152331_._16_._peg_._2315

Subsystem: Thiamine metabolism